A KEGG organism pathway
Organism: Pseudoalteromonas sp. R3 (Prokaryotes > Bacteria > other Gammaproteobacteria > Pseudoalteromonas)
The steps and any description are KEGG's general ones. This genome's genes are matched to them by orthology.

## Reaction sequence 1 (genes listed for only part of it)
(1) D-Glucose 1-phosphate => dTDP-glucose. dTTP + D-Glucose 1-phosphate <=> Diphosphate + dTDP-glucose (R02328, EC 2.7.7.24). Catalysed by glucose-1-phosphate thymidylyltransferase: rfbA (ELR70_22495).
(2) dTDP-glucose => dTDP-4-oxo-6-deoxy-D-glucose. dTDP-glucose <=> dTDP-4-oxo-6-deoxy-D-glucose + H2O (R06513, EC 4.2.1.46). Catalysed by dTDP-glucose 4,6-dehydratase: ELR70_07035, ELR70_18815, rfbB (ELR70_22500).
(3) dTDP-4-oxo-6-deoxy-D-glucose => dTDP-4-dehydro-beta-L-rhamnose. Reaction R06514. No gene is listed for this step.
(4) dTDP-4-dehydro-beta-L-rhamnose => dTDP-L-rhamnose. Reaction R02777. No gene is listed for this step.

## Further reactions
* D-Glucose 1-phosphate <=> D-Glucose 6-phosphate (R08639, EC 5.4.2.2). Catalysed by phosphoglucomutase: ELR70_14270.
* 1D-myo-Inositol 3-phosphate => myo-Inositol. 1D-myo-Inositol 3-phosphate + H2O <=> myo-Inositol + Orthophosphate (R01187, EC 3.1.3.25). Catalysed by myo-inositol-1(or 4)-monophosphatase: ELR70_21250.
* D-Glucose => D-Glucose 6-phosphate. ATP + D-Glucose <=> ADP + D-Glucose 6-phosphate (R00299, EC 2.7.1.2). Catalysed by glucokinase: glk (ELR70_13030); glucokinase: ELR70_03730.

The pathway described above: Streptomycin biosynthesis - Pseudoalteromonas sp. R3
KEGG pathway psrr00521
Class: Metabolism > Biosynthesis of other secondary metabolites

Streptomycin is an aminocyclitol-aminoglycoside antibiotic produced by Streptomyces griseus. Streptomycin consists of aminocyclitol (streptidine), 6-deoxyhexose (streptose), and N-methyl-L-glucosamine moieties, which are formed by independent biosynthetic pathways. All of the moieties are derived from D-glucose. The streptidine moiety is synthesized via myo-inositol, which is then oxidized at C-1 and transaminated to give scyllo-inosamine. After phosphorylation, the compound is transamidinated by arginine. The same procedure is repeated at the C-3 position. The streptose moiety is made from D-glucose via a dTDP-glucose pathway. The exact biosynthetic route for the N-methyl-L-glucosamine moiety is unknown, though the biosynthetic gene cluster have been proposed.
